A KEGG organism pathway
Organism: Erysipelothrix sp. HDW6C (Prokaryotes > Bacteria > other Bacillota > Erysipelothrix) (part 2 of 4)
Derived from the reference map by orthology, which does not show that the pathway is active here.

Reaction sequence 18 (genes listed for only part of it):
Step 3: 3-Ketoglutaryl-[acp] methyl ester <=> 3-Hydroxyglutaryl-[acp] methyl ester. 3-Ketoglutaryl-[acp] methyl ester + NADPH + H+ <=> 3-Hydroxyglutaryl-[acp] methyl ester + NADP+ (R10116, EC 1.1.1.100). Catalysed by 3-oxoacyl-[acyl-carrier protein] reductase: G7062_03540, fabG.
Step 4: 3-Hydroxyglutaryl-[acp] methyl ester <=> Enoylglutaryl-[acp] methyl ester. 3-Hydroxyglutaryl-[acp] methyl ester <=> Enoylglutaryl-[acp] methyl ester + H2O (R10117, EC 4.2.1.59). Catalysed by 3-hydroxyacyl-[acyl-carrier-protein] dehydratase: fabZ.
Step 5: Enoylglutaryl-[acp] methyl ester <=> Glutaryl-[acp] methyl ester. Reaction R10118. No gene is listed for this step.
Step 6: Glutaryl-[acp] methyl ester <=> 3-Ketopimeloyl-[acp] methyl ester. Glutaryl-[acp] methyl ester + Malonyl-[acyl-carrier protein] <=> 3-Ketopimeloyl-[acp] methyl ester + CO2 + Acyl-carrier protein (R10119, EC 2.3.1.179). Catalysed by 3-oxoacyl-[acyl-carrier-protein] synthase II: fabF.
Step 7: 3-Ketopimeloyl-[acp] methyl ester <=> 3-Hydroxypimeloyl-[acp] methyl ester. 3-Ketopimeloyl-[acp] methyl ester + NADPH + H+ <=> 3-Hydroxypimeloyl-[acp] methyl ester + NADP+ (R10120, EC 1.1.1.100). Catalysed by 3-oxoacyl-[acyl-carrier protein] reductase: G7062_03540, fabG.
Step 8: 3-Hydroxypimeloyl-[acp] methyl ester <=> Enoylpimeloyl-[acp] methyl ester. 3-Hydroxypimeloyl-[acp] methyl ester <=> Enoylpimeloyl-[acp] methyl ester + H2O (R10121, EC 4.2.1.59). Catalysed by 3-hydroxyacyl-[acyl-carrier-protein] dehydratase: fabZ.
Step 9: Enoylpimeloyl-[acp] methyl ester <=> Pimeloyl-[acyl-carrier protein] methyl ester. Reaction R10122. No gene is listed for this step.
Step 10: Pimeloyl-[acyl-carrier protein] methyl ester <=> Pimeloyl-[acyl-carrier protein]. Reaction R09725. No gene is listed for this step.

Reaction sequence 19 (genes listed for only part of it):
Step 1: L-Aspartate <=> Iminoaspartate. L-Aspartate + NAD+ <=> Iminoaspartate + NADH + H+ (R07410, EC 1.4.1.21). Catalysed by aspartate dehydrogenase: G7062_03930. Alternatively: L-Aspartate + NADP+ <=> Iminoaspartate + NADPH + H+ (R07407, EC 1.4.1.21). Catalysed by aspartate dehydrogenase: G7062_03930.
Step 2: Iminoaspartate <=> Quinolinate. Reaction R04292. No gene is listed for this step.
Step 3: Quinolinate <=> Nicotinate D-ribonucleotide. Reaction R03348. No gene is listed for this step.
Step 4: Nicotinate D-ribonucleotide <=> Deamino-NAD+. ATP + Nicotinate D-ribonucleotide <=> Diphosphate + Deamino-NAD+ (R03005, EC 2.7.7.18). Catalysed by nicotinate-nucleotide adenylyltransferase: nadD (G7062_07420).
Step 5: Deamino-NAD+ <=> NAD+. ATP + Deamino-NAD+ + Ammonia <=> AMP + Diphosphate + NAD+ (R00189, EC 6.3.1.5). Catalysed by NAD+ synthase: nadE (G7062_07290). Alternatively: ATP + Deamino-NAD+ + L-Glutamine + H2O <=> AMP + Diphosphate + NAD+ + L-Glutamate (R00257, EC 6.3.5.1). Catalysed by NAD+ synthase (glutamine-hydrolysing): nadE (G7062_02985).

Reaction sequence 20 (genes listed for only part of it):
Step 1: IMP <=> Xanthosine 5'-phosphate. IMP + NAD+ + H2O <=> Xanthosine 5'-phosphate + NADH + H+ (R01130, EC 1.1.1.205). Catalysed by IMP dehydrogenase: G7062_09835.
Step 2: Xanthosine 5'-phosphate <=> GMP. ATP + Xanthosine 5'-phosphate + Ammonia <=> AMP + Diphosphate + GMP (R01230, EC 6.3.5.2). Catalysed by GMP synthase (glutamine-hydrolysing): guaA (G7062_09830). Alternatively: ATP + Xanthosine 5'-phosphate + L-Glutamine + H2O <=> AMP + Diphosphate + GMP + L-Glutamate (R01231, EC 6.3.5.2). Catalysed by GMP synthase (glutamine-hydrolysing): guaA.
Step 3: GMP <=> GDP. ATP + GMP <=> ADP + GDP (R00332, EC 2.7.4.8). Catalysed by guanylate kinase: gmk (G7062_07980).
Step 4: GDP <=> GTP. Reaction R00330. No gene is listed for this step.

Reaction sequence 21 (genes listed for only part of it):
Step 1: ADP <=> dADP. dADP + Thioredoxin disulfide + H2O <=> Thioredoxin + ADP (R02017, EC 1.17.4.1). Catalysed by ribonucleoside-diphosphate reductase alpha chain: nrdE (G7062_05045); ribonucleoside-diphosphate reductase beta chain: nrdF (G7062_05050).
Step 2: dADP <=> dATP. Reaction R01137. No gene is listed for this step.
Step 3: New starting compound: GDP <=> dGDP. dGDP + Thioredoxin disulfide + H2O <=> GDP + Thioredoxin (R02019, EC 1.17.4.1). Catalysed by ribonucleoside-diphosphate reductase alpha chain: nrdE; ribonucleoside-diphosphate reductase beta chain: nrdF.
Step 4: dGDP <=> dGTP. Reaction R01857. No gene is listed for this step.
Step 5: New starting compound: CDP <=> dCDP. dCDP + Thioredoxin disulfide + H2O <=> Thioredoxin + CDP (R02024, EC 1.17.4.1). Catalysed by ribonucleoside-diphosphate reductase alpha chain: nrdE; ribonucleoside-diphosphate reductase beta chain: nrdF.
Step 6: dCDP <=> dCTP. Reaction R02326. No gene is listed for this step.
Step 7: New starting compound: UDP <=> dUDP. dUDP + Thioredoxin disulfide + H2O <=> Thioredoxin + UDP (R02018, EC 1.17.4.1). Catalysed by ribonucleoside-diphosphate reductase alpha chain: nrdE; ribonucleoside-diphosphate reductase beta chain: nrdF.
Step 8: dUDP <=> dUTP. Reaction R02331. No gene is listed for this step.

Reaction sequence 22 (genes listed for only part of it):
Step 1: D-Glyceraldehyde 3-phosphate + Pyruvate <=> 1-Deoxy-D-xylulose 5-phosphate. Pyruvate + D-Glyceraldehyde 3-phosphate <=> 1-Deoxy-D-xylulose 5-phosphate + CO2 (R05636, EC 2.2.1.7). Catalysed by 1-deoxy-D-xylulose-5-phosphate synthase: G7062_07050.
Step 2: 1-Deoxy-D-xylulose 5-phosphate <=> 2-C-Methyl-D-erythritol 4-phosphate. Reaction R05688. No gene is listed for this step.
Step 3: 2-C-Methyl-D-erythritol 4-phosphate <=> 4-(Cytidine 5'-diphospho)-2-C-methyl-D-erythritol. 2-C-Methyl-D-erythritol 4-phosphate + CTP <=> 4-(Cytidine 5'-diphospho)-2-C-methyl-D-erythritol + Diphosphate (R05633, EC 2.7.7.60). Catalysed by 2-C-methyl-D-erythritol 4-phosphate cytidylyltransferase: G7062_00935.
Step 4: 4-(Cytidine 5'-diphospho)-2-C-methyl-D-erythritol <=> 2-Phospho-4-(cytidine 5'-diphospho)-2-C-methyl-D-erythritol. 4-(Cytidine 5'-diphospho)-2-C-methyl-D-erythritol + ATP <=> 2-Phospho-4-(cytidine 5'-diphospho)-2-C-methyl-D-erythritol + ADP (R05634, EC 2.7.1.148). Catalysed by 4-diphosphocytidyl-2-C-methyl-D-erythritol kinase: ispE (G7062_01460).
Step 5: 2-Phospho-4-(cytidine 5'-diphospho)-2-C-methyl-D-erythritol <=> 2-C-Methyl-D-erythritol 2,4-cyclodiphosphate. Reaction R05637. No gene is listed for this step.
Step 6: 2-C-Methyl-D-erythritol 2,4-cyclodiphosphate <=> 1-Hydroxy-2-methyl-2-butenyl 4-diphosphate. Reaction R08689 or R10859. No gene is listed for this step.
Step 7: 1-Hydroxy-2-methyl-2-butenyl 4-diphosphate <=> Isopentenyl diphosphate. Reaction R05884. No gene is listed for this step.
Step 8: Isopentenyl diphosphate <=> Dimethylallyl diphosphate. Reaction R01123 (G7062_00510), as in step 7 of reaction sequence 17.

Reaction sequence 23 (genes listed for only part of it):
Step 1: IMP <=> N6-(1,2-Dicarboxyethyl)-AMP. GTP + IMP + L-Aspartate <=> GDP + Orthophosphate + N6-(1,2-Dicarboxyethyl)-AMP (R01135, EC 6.3.4.4). Catalysed by adenylosuccinate synthase: G7062_09530.
Step 2: N6-(1,2-Dicarboxyethyl)-AMP <=> AMP. N6-(1,2-Dicarboxyethyl)-AMP <=> Fumarate + AMP (R01083, EC 4.3.2.2). Catalysed by adenylosuccinate lyase: purB (G7062_07435).
Step 3: AMP <=> ADP. ATP + AMP <=> 2 ADP (R00127, EC 2.7.4.3). Catalysed by adenylate kinase: G7062_05645.
Step 4: ADP <=> ATP. Reaction R00331. No gene is listed for this step.

Reaction sequence 24 (genes listed for only part of it):
Step 1: UMP <=> UDP. ATP + UMP <=> ADP + UDP (R00158, EC 2.7.4.22). Catalysed by uridylate kinase: G7062_06580.
Step 2: UDP <=> UTP. Reaction R00156. No gene is listed for this step.
Step 3: UTP <=> CTP. ATP + UTP + Ammonia <=> ADP + Orthophosphate + CTP (R00571, EC 6.3.4.2). Catalysed by CTP synthase: G7062_01295. Alternatively: ATP + UTP + L-Glutamine + H2O <=> ADP + Orthophosphate + CTP + L-Glutamate (R00573, EC 6.3.4.2). Catalysed by CTP synthase: G7062_01295.
Step 4: CTP <=> CDP. Reaction R00570. No gene is listed for this step.

Reaction sequence 25 (genes listed for only part of it):
Step 1: Pantothenate <=> D-4'-Phosphopantothenate. ATP + Pantothenate <=> ADP + D-4'-Phosphopantothenate (R03018, EC 2.7.1.33). Catalysed by type III pantothenate kinase: G7062_10755.
Step 2: D-4'-Phosphopantothenate <=> (R)-4'-Phosphopantothenoyl-L-cysteine. Reaction R04230 or R04231. No gene is listed for this step.
Step 3: (R)-4'-Phosphopantothenoyl-L-cysteine <=> Pantetheine 4'-phosphate. Reaction R03269. No gene is listed for this step.
Step 4: Pantetheine 4'-phosphate <=> Dephospho-CoA. ATP + Pantetheine 4'-phosphate <=> Diphosphate + Dephospho-CoA (R03035, EC 2.7.7.3). Catalysed by pantetheine-phosphate adenylyltransferase: coaD (G7062_05965).
Step 5: Dephospho-CoA <=> CoA. ATP + Dephospho-CoA <=> ADP + CoA (R00130, EC 2.7.1.24). Catalysed by dephospho-CoA kinase: G7062_07860.

Reaction sequence 26 (genes listed for only part of it):
Step 1: D-Galactose <=> alpha-D-Galactose (R10619, EC 5.1.3.3). Catalysed by aldose 1-epimerase: G7062_04995, G7062_08290.
Step 2: alpha-D-Galactose <=> alpha-D-Galactose 1-phosphate. ATP + alpha-D-Galactose <=> ADP + alpha-D-Galactose 1-phosphate (R01092, EC 2.7.1.6). Catalysed by galactokinase: G7062_04990.
Step 3: alpha-D-Galactose 1-phosphate + UDP-glucose <=> UDP-alpha-D-galactose + D-Glucose 1-phosphate. Reaction R00955. No gene is listed for this step.
Step 4: UDP-alpha-D-galactose <=> UDP-glucose. Reaction R00291 (galE), as in step 1 of reaction sequence 15.

Reaction sequence 27 (genes listed for only part of it):
Step 1: UDP <=> dUDP. Reaction R02018 (nrdE, nrdF), as in step 7 of reaction sequence 21.
Step 2: dUDP <=> dUTP. Reaction R02331. No gene is listed for this step.
Step 3: dUTP <=> dUMP. Reaction R02100. No gene is listed for this step.
Step 4: dUMP <=> dTMP. dUMP + 5,10-Methylenetetrahydrofolate <=> Dihydrofolate + dTMP (R02101, EC 2.1.1.45). Catalysed by thymidylate synthase: thyA (G7062_07755).
Step 5: dTMP <=> dTDP. ATP + dTMP <=> ADP + dTDP (R02094, EC 2.7.4.9). Catalysed by dTMP kinase: G7062_01660.
Step 6: dTDP <=> dTTP. Reaction R02093. No gene is listed for this step.

Reaction sequence 28 (genes listed for only part of it):
Step 1: L-Methionine <=> S-Adenosyl-L-methionine. Orthophosphate + Diphosphate + S-Adenosyl-L-methionine <=> ATP + L-Methionine + H2O (R00177, EC 2.5.1.6). Catalysed by S-adenosylmethionine synthetase: metK (G7062_08525).
Step 2: S-Adenosyl-L-methionine <=> S-Adenosyl-L-homocysteine. S-Adenosyl-L-methionine + DNA cytosine <=> S-Adenosyl-L-homocysteine + 5-Methylcytosine in DNA (R04858, EC 2.1.1.37). Catalysed by DNA (cytosine-5)-methyltransferase 1: dcm (G7062_08200), dcm (G7062_11385).
Step 3: S-Adenosyl-L-homocysteine <=> L-Homocysteine. Reaction R00192. No gene is listed for this step.
Step 4: L-Serine + L-Homocysteine <=> L-Cystathionine. Reaction R01290. No gene is listed for this step.

Reaction sequence 29:
Step 1: L-Glutamate <=> gamma-L-Glutamyl-L-cysteine. ATP + L-Glutamate + L-Cysteine <=> ADP + Orthophosphate + gamma-L-Glutamyl-L-cysteine (R00894, EC 6.3.2.2). Catalysed by glutamate---cysteine ligase: gshAB (G7062_03675).
Step 2: gamma-L-Glutamyl-L-cysteine <=> Glutathione. ATP + gamma-L-Glutamyl-L-cysteine + Glycine <=> ADP + Orthophosphate + Glutathione (R00497, EC 6.3.2.3). Catalysed by glutamate---cysteine ligase / glutathione synthase: gshAB.

Further reactions:
  3-Oxohexanoyl-CoA <=> Butanoyl-CoA + Acetyl-CoA. Acetyl-CoA + Butanoyl-CoA <=> CoA + 3-Oxohexanoyl-CoA (R01177, EC 2.3.1.9). Catalysed by acetyl-CoA C-acetyltransferase: G7062_01345.
  Fumarate <=> (S)-Malate. (S)-Malate <=> Fumarate + H2O (R01082, EC 4.2.1.2). Catalysed by fumarate hydratase, class II: G7062_01065.
  Catechol <=> 2-Hydroxymuconate semialdehyde. Catechol + Oxygen <=> 2-Hydroxymuconate semialdehyde (R00816, EC 1.13.11.2). Catalysed by catechol 2,3-dioxygenase: G7062_01895.
  Acetaldehyde <=> Acetyl-CoA. Acetaldehyde + CoA + NAD+ <=> Acetyl-CoA + NADH + H+ (R00228, EC 1.2.1.10). Catalysed by acetaldehyde dehydrogenase / alcohol dehydrogenase: adhE (G7062_04565).
  4-Methylcatechol <=> 2-Hydroxy-5-methyl-cis,cis-muconic semialdehyde. 4-Methylcatechol + Oxygen <=> 2-Hydroxy-5-methyl-cis,cis-muconic semialdehyde (R05295, EC 1.13.11.2). Catalysed by catechol 2,3-dioxygenase: G7062_01895.
  2-Oxoglutarate <=> L-Glutamate. L-Glutamate + NADP+ + H2O <=> 2-Oxoglutarate + Ammonia + NADPH + H+ (R00248, EC 1.4.1.4). Catalysed by glutamate dehydrogenase (NADP+): gdhA (G7062_07480).
  D-Erythrose 4-phosphate + Glycerone phosphate <=> Sedoheptulose 1,7-bisphosphate. Sedoheptulose 1,7-bisphosphate <=> Glycerone phosphate + D-Erythrose 4-phosphate (R01829, EC 4.1.2.13). Catalysed by fructose-bisphosphate aldolase, class I: G7062_03580; fructose-bisphosphate aldolase, class II: fba, G7062_02740, G7062_07155, G7062_10285.
  Dihydropteroate <=> Dihydrofolate. ATP + Dihydropteroate + L-Glutamate <=> ADP + Orthophosphate + Dihydrofolate (R02237, EC 6.3.2.12, 6.3.2.17). Catalysed by dihydrofolate synthase / folylpolyglutamate synthase: G7062_00495.
  Dihydrofolate <=> Tetrahydrofolate. Tetrahydrofolate + NAD+ <=> Dihydrofolate + NADH + H+ (R00936, EC 1.5.1.3). Catalysed by dihydrofolate reductase: G7062_07750.
  Dihydrofolate <=> Tetrahydrofolate. Tetrahydrofolate + NADP+ <=> Dihydrofolate + NADPH + H+ (R00939, EC 1.5.1.3). Catalysed by dihydrofolate reductase: G7062_07750.
  5'-Methylthioadenosine <=> 5-Methylthio-D-ribose. 5'-Methylthioadenosine + H2O <=> Adenine + 5-Methylthio-D-ribose (R01401, EC 3.2.2.9). Catalysed by adenosylhomocysteine nucleosidase: G7062_07405.
  1-(5'-Phosphoribosyl)-5-amino-4-(N-succinocarboxamide)-imidazole <=> 1-(5'-Phosphoribosyl)-5-amino-4-imidazolecarboxamide. 1-(5'-Phosphoribosyl)-5-amino-4-(N-succinocarboxamide)-imidazole <=> Fumarate + 1-(5'-Phosphoribosyl)-5-amino-4-imidazolecarboxamide (R04559, EC 4.3.2.2). Catalysed by adenylosuccinate lyase: purB.
  L-Histidinol phosphate <=> L-Histidinol. L-Histidinol phosphate + H2O <=> L-Histidinol + Orthophosphate (R03013, EC 3.1.3.15). Catalysed by histidinol-phosphatase (PHP family): G7062_08135.
  D-Glycerate <=> 2-Phospho-D-glycerate. D-Glycerate + ATP <=> 2-Phospho-D-glycerate + ADP (R08572, EC 2.7.1.165). Catalysed by glycerate 2-kinase: G7062_08375.
  L-Glutamate <=> L-Glutamyl-tRNA(Glu). tRNA(Glu) + L-Glutamate + ATP <=> L-Glutamyl-tRNA(Glu) + Diphosphate + AMP (R05578, EC 6.1.1.24). Catalysed by nondiscriminating glutamyl-tRNA synthetase: G7062_01320.
  2-Phosphoglycolate <=> Glycolate. 2-Phosphoglycolate + H2O <=> Glycolate + Orthophosphate (R01334, EC 3.1.3.18). Catalysed by phosphoglycolate phosphatase: G7062_09280.
  Glycine <=> Ammonia. Glycine + Tetrahydrofolate + NAD+ <=> 5,10-Methylenetetrahydrofolate + Ammonia + CO2 + NADH + H+ (R01221, EC 1.4.1.27). Catalysed by dihydrolipoyl dehydrogenase: lpdA (G7062_09400).
  Uridine <=> alpha-D-Ribose 1-phosphate. Uridine + Orthophosphate <=> Uracil + alpha-D-Ribose 1-phosphate (R01876, EC 2.4.2.2, 2.4.2.3). Catalysed by pyrimidine-nucleoside phosphorylase: G7062_07745; uridine phosphorylase: G7062_04140.
  Guanosine <=> alpha-D-Ribose 1-phosphate. Guanosine + Orthophosphate <=> Guanine + alpha-D-Ribose 1-phosphate (R02147, EC 2.4.2.1). Catalysed by purine-nucleoside phosphorylase: deoD (G7062_04575).
  5-Amino-6-(5'-phospho-D-ribitylamino)uracil <=> 5-Amino-6-(1-D-ribitylamino)uracil. 5-Amino-6-(5'-phospho-D-ribitylamino)uracil + H2O <=> 5-Amino-6-(1-D-ribitylamino)uracil + Orthophosphate (R07280, EC 3.1.3.104). Catalysed by FMN hydrolase / 5-amino-6-(5-phospho-D-ribitylamino)uracil phosphatase: G7062_00490.
  Riboflavin <=> FMN. ATP + Riboflavin <=> ADP + FMN (R00549, EC 2.7.1.26). Catalysed by riboflavin kinase / FMN adenylyltransferase: G7062_07090.
  FMN <=> FAD. ATP + FMN <=> Diphosphate + FAD (R00161, EC 2.7.7.2). Catalysed by riboflavin kinase / FMN adenylyltransferase: G7062_07090.
  Adenylyl-[sulfur-carrier protein] <=> Thiocarboxy-[sulfur-carrier protein]. [Enzyme]-S-sulfanylcysteine + Adenylyl-[sulfur-carrier protein] + Reduced acceptor <=> AMP + Thiocarboxy-[sulfur-carrier protein] + [Enzyme]-cysteine + Acceptor (R07461, EC 2.8.1.4). Catalysed by tRNA uracil 4-sulfurtransferase: thiI (G7062_08905).
  1,4-Dihydroxy-2-naphthoate + all-trans-Polyprenyl diphosphate <=> Demethylmenaquinol. all-trans-Polyprenyl diphosphate + 1,4-Dihydroxy-2-naphthoate <=> Demethylmenaquinol + Diphosphate + CO2 (R10757, EC 2.5.1.74). Catalysed by 1,4-dihydroxy-2-naphthoate polyprenyltransferase: ubiA (G7062_10765).
  L-Aspartate 4-semialdehyde <=> (2S,4S)-4-Hydroxy-2,3,4,5-tetrahydrodipicolinate. L-Aspartate 4-semialdehyde + Pyruvate <=> (2S,4S)-4-Hydroxy-2,3,4,5-tetrahydrodipicolinate + H2O (R10147, EC 4.3.3.7). Catalysed by 4-hydroxy-tetrahydrodipicolinate synthase: dapA (G7062_03630).
  D-Xylulose <=> D-Xylulose 5-phosphate. ATP + D-Xylulose <=> ADP + D-Xylulose 5-phosphate (R01639, EC 2.7.1.17). Catalysed by xylulokinase: xylB (G7062_08300), xylB (G7062_10240).
  N-Succinyl-LL-2,6-diaminoheptanedioate <=> LL-2,6-Diaminoheptanedioate. N-Succinyl-LL-2,6-diaminoheptanedioate + H2O <=> Succinate + LL-2,6-Diaminoheptanedioate (R02734, EC 3.5.1.18). Catalysed by succinyl-diaminopimelate desuccinylase: G7062_01030, G7062_04040, G7062_10650.
  L-Cystathionine <=> L-Homocysteine. L-Cystathionine + H2O <=> L-Homocysteine + Ammonia + Pyruvate (R01286, EC 4.4.1.13). Catalysed by cysteine-S-conjugate beta-lyase: G7062_00485.
  Cob(II)yrinate a,c diamide <=> Adenosyl cobyrinate a,c diamide. 2 ATP + 2 Cob(II)yrinate a,c diamide + [Reduced NADPH---hemoprotein reductase] <=> 2 Triphosphate + 2 Adenosyl cobyrinate a,c diamide + [Oxidized NADPH---hemoprotein reductase] (R12184, EC 2.5.1.17). Catalysed by cob(I)alamin adenosyltransferase: G7062_01115.
  N1-(5-Phospho-alpha-D-ribosyl)-5,6-dimethylbenzimidazole <=> alpha-Ribazole. N1-(5-Phospho-alpha-D-ribosyl)-5,6-dimethylbenzimidazole + H2O <=> alpha-Ribazole + Orthophosphate (R04594, EC 3.1.3.73). Catalysed by alpha-ribazole phosphatase: G7062_01625.
  Enzyme N6-(dihydrolipoyl)lysine <=> Enzyme N6-(lipoyl)lysine. Enzyme N6-(dihydrolipoyl)lysine + NAD+ <=> Enzyme N6-(lipoyl)lysine + NADH + H+ (R07618, EC 1.8.1.4). Catalysed by dihydrolipoyl dehydrogenase: lpdA.
  Oxaloacetate <=> Phosphoenolpyruvate. ATP + Oxaloacetate <=> ADP + Phosphoenolpyruvate + CO2 (R00341, EC 4.1.1.49). Catalysed by phosphoenolpyruvate carboxykinase (ATP): G7062_04435.
  Anthraniloyl-CoA <=> 2-Methylquinolin-4-ol. Anthraniloyl-CoA + 2 Malonyl-CoA <=> 2-Methylquinolin-4-ol + 3 CO2 + 3 CoA (R12049, EC 2.3.1.-). Catalysed by acyl carrier protein: G7062_05120.
  2-Oxo-3-hydroxy-4-phosphobutanoate <=> O-Phospho-4-hydroxy-L-threonine. O-Phospho-4-hydroxy-L-threonine + 2-Oxoglutarate <=> 2-Oxo-3-hydroxy-4-phosphobutanoate + L-Glutamate (R05085, EC 2.6.1.52). Catalysed by phosphoserine aminotransferase: serC (G7062_02095).
  Inosine <=> Hypoxanthine. Inosine + Orthophosphate <=> Hypoxanthine + alpha-D-Ribose 1-phosphate (R01863, EC 2.4.2.1). Catalysed by purine-nucleoside phosphorylase: deoD.
  Thiamin monophosphate <=> Thiamine. Thiamin monophosphate + H2O <=> Thiamine + Orthophosphate (R02135, EC 3.1.3.100). Catalysed by ribosome biogenesis GTPase / thiamine phosphate phosphatase: rsgA (G7062_07955).
  Thiamine <=> Thiamin diphosphate. ATP + Thiamine <=> AMP + Thiamin diphosphate (R00619, EC 2.7.6.2). Catalysed by thiamine pyrophosphokinase: G7062_07945.
  2-trans,6-trans-Farnesal <=> Farnesoic acid. 2-trans,6-trans-Farnesal + NAD+ + H2O <=> Farnesoic acid + NADH + H+ (R08146, EC 1.2.1.3). Catalysed by aldehyde dehydrogenase (NAD+): G7062_01500.
  S-Adenosyl-L-homocysteine <=> S-Ribosyl-L-homocysteine. S-Adenosyl-L-homocysteine + H2O <=> S-Ribosyl-L-homocysteine + Adenine (R00194, EC 3.2.2.9). Catalysed by adenosylhomocysteine nucleosidase: G7062_07405.
  Ammonia <=> L-Glutamine. ATP + L-Glutamate + Ammonia <=> ADP + Orthophosphate + L-Glutamine (R00253, EC 6.3.1.2). Catalysed by glutamine synthetase: G7062_00285.
  Sedoheptulose 7-phosphate <=> D-glycero-beta-D-manno-Heptose 7-phosphate (R05645, EC 5.3.1.28). Catalysed by D-sedoheptulose 7-phosphate isomerase: G7062_10190.
  3-Oxopropanoate <=> Acetyl-CoA. 3-Oxopropanoate + CoA + NAD+ <=> Acetyl-CoA + CO2 + NADH + H+ (R00705, EC 1.2.1.18, 1.2.1.27). Catalysed by malonate-semialdehyde dehydrogenase (acetylating) / methylmalonate-semialdehyde dehydrogenase: G7062_02720.
  3-Oxopropanoate <=> Acetyl-CoA. 3-Oxopropanoate + CoA + NADP+ <=> Acetyl-CoA + CO2 + NADPH + H+ (R00706, EC 1.2.1.18). Catalysed by malonate-semialdehyde dehydrogenase (acetylating) / methylmalonate-semialdehyde dehydrogenase: G7062_02720.
  L-Xylulose 5-phosphate <=> L-Ribulose 5-phosphate. L-Ribulose 5-phosphate <=> L-Xylulose 5-phosphate (R03244, EC 5.1.3.22). Catalysed by L-ribulose-5-phosphate 3-epimerase: G7062_01240.
  D-Galacturonate <=> D-Tagaturonate (R01983, EC 5.3.1.12). Catalysed by glucuronate isomerase: uxaC.
  L-Serine <=> Pyruvate. L-Serine <=> Pyruvate + Ammonia (R00220, EC 4.3.1.17). Catalysed by L-serine dehydratase: sdaAB (G7062_04705).
  3-Aminopropanal <=> beta-Alanine. 3-Aminopropanal + NAD+ + H2O <=> beta-Alanine + NADH + H+ (R00904, EC 1.2.1.3). Catalysed by aldehyde dehydrogenase (NAD+): G7062_01500.
  1D-myo-Inositol 3-phosphate <=> myo-Inositol. 1D-myo-Inositol 3-phosphate + H2O <=> myo-Inositol + Orthophosphate (R01187, EC 3.1.3.25). Catalysed by myo-inositol-1(or 4)-monophosphatase: G7062_11090, G7062_11095.
  N4-Acetylaminobutanal <=> 4-Acetamidobutanoate. N4-Acetylaminobutanal + NAD+ + H2O <=> 4-Acetamidobutanoate + NADH + H+ (R05050, EC 1.2.1.3). Catalysed by aldehyde dehydrogenase (NAD+): G7062_01500.
  Dihydrolipoylprotein <=> Lipoylprotein. Dihydrolipoylprotein + NAD+ <=> Lipoylprotein + NADH + H+ (R03815, EC 1.8.1.4). Catalysed by dihydrolipoyl dehydrogenase: lpdA.
  1-Acyl-sn-glycerol 3-phosphate <=> Phosphatidate. Phosphatidate + CoA <=> 1-Acyl-sn-glycerol 3-phosphate + Acyl-CoA (R02241, EC 2.3.1.51). Catalysed by 1-acyl-sn-glycerol-3-phosphate acyltransferase: G7062_05150.
  2,5-Dioxopentanoate <=> 2-Oxoglutarate. 2,5-Dioxopentanoate + NADP+ + H2O <=> 2-Oxoglutarate + NADPH + H+ (R00264, EC 1.2.1.3). Catalysed by aldehyde dehydrogenase (NAD+): G7062_01500.
  (S)-1-Pyrroline-5-carboxylate <=> L-Proline. L-Proline + NAD+ <=> (S)-1-Pyrroline-5-carboxylate + NADH + H+ (R01248, EC 1.5.1.2). Catalysed by pyrroline-5-carboxylate reductase: proC.
  Sedoheptulose 7-phosphate <=> D-glycero-alpha-D-manno-Heptose 7-phosphate (R09769, EC 5.3.1.28). Catalysed by D-sedoheptulose 7-phosphate isomerase: G7062_10190.
  1,6-Anhydro-N-acetyl-beta-muramate <=> N-Acetylmuramic acid 6-phosphate. ATP + 1,6-Anhydro-N-acetyl-beta-muramate + H2O <=> ADP + N-Acetylmuramic acid 6-phosphate (R12755, EC 2.7.1.170). Catalysed by anhydro-N-acetylmuramic acid kinase: G7062_06870.
  3-Phosphonooxypyruvate <=> O-Phospho-L-serine. O-Phospho-L-serine + 2-Oxoglutarate <=> 3-Phosphonooxypyruvate + L-Glutamate (R04173, EC 2.6.1.52). Catalysed by phosphoserine aminotransferase: serC.
  alpha-D-Glucose 6-phosphate <=> D-Glucose 1-phosphate. D-Glucose 1-phosphate <=> alpha-D-Glucose 6-phosphate (R00959, EC 5.4.2.2). Catalysed by phosphoglucomutase: G7062_00865.
  Phosphatidate <=> CDP-diacylglycerol. CTP + Phosphatidate <=> Diphosphate + CDP-diacylglycerol (R01799, EC 2.7.7.41). Catalysed by phosphatidate cytidylyltransferase: G7062_06595.
  D-Glucose 1-phosphate <=> D-Glucose 6-phosphate (R08639, EC 5.4.2.2). Catalysed by phosphoglucomutase: G7062_00865.
  D-Ribose 5-phosphate <=> 5-Phospho-alpha-D-ribose 1-diphosphate. ATP + D-Ribose 5-phosphate <=> AMP + 5-Phospho-alpha-D-ribose 1-diphosphate (R01049, EC 2.7.6.1). Catalysed by ribose-phosphate pyrophosphokinase: G7062_01450, G7062_07300.
  2-Oxoadipate <=> Glutaryl-CoA. 2-Oxoadipate + CoA + NAD+ <=> Glutaryl-CoA + CO2 + NADH + H+ (R01933, EC 1.2.1.-). Catalysed by dihydrolipoyl dehydrogenase: lpdA.
  Malonyl-[acyl-carrier protein] + Hexadecanoyl-[acp] <=> 3-Oxostearoyl-[acp]. Hexadecanoyl-[acp] + Malonyl-[acyl-carrier protein] <=> 3-Oxostearoyl-[acp] + Acyl-carrier protein + CO2 (R07762, EC 2.3.1.179). Catalysed by 3-oxoacyl-[acyl-carrier-protein] synthase II: fabF.
  3-Oxostearoyl-[acp] <=> (3R)-3-Hydroxyoctadecanoyl-[acyl-carrier protein]. 3-Oxostearoyl-[acp] + NADPH + H+ <=> (3R)-3-Hydroxyoctadecanoyl-[acyl-carrier protein] + NADP+ (R07763, EC 1.1.1.100). Catalysed by 3-oxoacyl-[acyl-carrier protein] reductase: G7062_03540, fabG.
  (3R)-3-Hydroxyoctadecanoyl-[acyl-carrier protein] <=> (2E)-Octadecenoyl-[acp]. (3R)-3-Hydroxyoctadecanoyl-[acyl-carrier protein] <=> (2E)-Octadecenoyl-[acp] + H2O (R07764, EC 2.3.1.-, 4.2.1.-). Catalysed by 3-hydroxyacyl-[acyl-carrier-protein] dehydratase: fabZ.
  Octanoic acid <=> [Lipoyl-carrier protein E2]-N6-octanoyl-L-lysine. ATP + Octanoic acid + Lipoyl-carrier protein E2 <=> [Lipoyl-carrier protein E2]-N6-octanoyl-L-lysine + AMP + Diphosphate (R12429, EC 6.3.1.20). Catalysed by lipoate---protein ligase: G7062_09420.
  CoA <=> Acyl-carrier protein. CoA + Apo-[acyl-carrier protein] <=> Adenosine 3',5'-bisphosphate + Acyl-carrier protein (R01625, EC 2.7.8.7). Catalysed by holo-[acyl-carrier protein] synthase: acpS (G7062_05145).
  Crotonoyl-CoA <=> Butanoyl-CoA. Butanoyl-CoA + NAD+ <=> Crotonoyl-CoA + NADH + H+ (R01171, EC 1.3.1.44). Catalysed by enoyl-[acyl-carrier protein] reductase / trans-2-enoyl-CoA reductase (NAD+): G7062_05090.
  Propanoyl-CoA <=> Propanoyl phosphate. Propanoyl-CoA + Orthophosphate <=> Propanoyl phosphate + CoA (R00921, EC 2.3.1.8). Catalysed by phosphate acetyltransferase: pta.
  Fumarate <=> L-Aspartate. L-Aspartate <=> Fumarate + Ammonia (R00490, EC 4.3.1.1). Catalysed by aspartate ammonia-lyase: G7062_01025.
  L-Glutamate <=> L-Glutamine. L-Glutamine + H2O <=> L-Glutamate + Ammonia (R00256, EC 6.3.5.5). Catalysed by carbamoyl-phosphate synthase large subunit: carB; carbamoyl-phosphate synthase small subunit: G7062_01965.
  L-Glutamate <=> D-Glutamate (R00260, EC 5.1.1.3). Catalysed by glutamate racemase: murI (G7062_06075).
  Ammonia <=> Carbamoyl phosphate. ATP + Ammonia + HCO3- <=> ADP + Carbamoyl phosphate + H2O (R00150, EC 2.7.2.2). Catalysed by carbamate kinase: G7062_03465.
  Carbamoyl phosphate + Oxamate <=> Oxalureate. Carbamoyl phosphate + Oxamate <=> Orthophosphate + Oxalureate (R02937, EC 2.1.3.5). Catalysed by oxamate carbamoyltransferase subunit AllF: fdrA (G7062_03450).
  L-Aspartate <=> D-Aspartate (R00491, EC 5.1.1.13). Catalysed by aspartate racemase: G7062_04500.
  Acetaldehyde <=> Acetate. Acetaldehyde + NAD+ + H2O <=> Acetate + NADH + H+ (R00710, EC 1.2.1.3). Catalysed by aldehyde dehydrogenase (NAD+): G7062_01500.

The pathway described above: Metabolic pathways - Erysipelothrix sp. HDW6C
KEGG pathway erd01100
